BiGGr 562_60446: Alternate Carbon Metabolism
Organism: Escherichia coli (genome 562.60446)
208 reactions and 179 genes.
The model file names no subsystems; reactions are grouped by the subsystem or pathway that their identifiers have in BiGG, VMH, KEGG or MetaCyc, so a group may be only a fragment of its pathway.

reaction | equation | compartment | EC | gene rule | PMID
phosphopentomutase | alpha-D-ribose 1-phosphate(2-) <-> D-ribofuranose 5-phosphate(2-) | cytosol | 5.4.2, 5.4.2.2, 5.4.2.7 | IAJMOOJM_02096 | -
ribose 5-phosphate phosphatase | H2O + D-ribofuranose 5-phosphate(2-) -> phosphate + D-ribofuranose | cytosol | - | IAJMOOJM_01293 or IAJMOOJM_03867 or IAJMOOJM_01447 or IAJMOOJM_04212 or IAJMOOJM_02788 | -
ribokinase | ATP(4-) + D-ribofuranose -> ADP(3-) + hydron + D-ribofuranose 5-phosphate(2-) | cytosol | 2.7.1.15 | IAJMOOJM_02732 | -
Propionate kinase | ADP(3-) + propanoyl phosphate(2-) <-> ATP(4-) + propionate | cytosol | 2.7.2.15 | IAJMOOJM_03423 | -
xylulokinase | ATP(4-) + D-xylulose -> ADP(3-) + hydron + D-xylulose 5-phosphate(2-) | cytosol | 2.7.1.17 | IAJMOOJM_02022 or IAJMOOJM_02937 or IAJMOOJM_04420 | -
galactokinase | ATP(4-) + alpha-D-galactose <-> ADP(3-) + alpha-D-galactose 1-phosphate(2-) + hydron | cytosol | 2.7.1.6 | IAJMOOJM_01364 | -
UDPglucose--hexose-1-phosphate uridylyltransferase | alpha-D-galactose 1-phosphate(2-) + UDP-alpha-D-glucose(2-) <-> D-glucopyranose 1-phosphate(2-) + UDP-alpha-D-galactose(2-) | cytosol | 2.7.7.12 | IAJMOOJM_01363 | -
phosphoglucomutase | D-glucopyranose 1-phosphate(2-) <-> D-glucopyranose 6-phosphate(2-) | cytosol | 5.4.2.2, 5.4.2.5, 5.4.2.8 | IAJMOOJM_03867 or IAJMOOJM_01434 or IAJMOOJM_00720 | -
alpha,alpha-trehalose-phosphate synthase (UDP-forming) | D-glucopyranose 6-phosphate(2-) + UDP-alpha-D-glucose(2-) -> hydron + alpha,alpha-trehalose 6-phosphate(2-) + UDP(3-) | cytosol | 2.4.1.15 | IAJMOOJM_00224 | -
Cinnamate dioxygenase | trans-cinnamate + hydron + NADH(2-) + dioxygen -> (E)-3-[(5S,6R)-5,6-dihydroxycyclohexa-1,3-dienyl]acrylate + NAD(1-) | cytosol | 1.14.12.19 | IAJMOOJM_03981 and IAJMOOJM_03985 and IAJMOOJM_03983 and IAJMOOJM_03984 | -
2,3-dihydroxycinnamate dehydrogenase | (E)-3-[(5S,6R)-5,6-dihydroxycyclohexa-1,3-dienyl]acrylate + NAD(1-) -> trans-caffeate + hydron + NADH(2-) | cytosol | 1.3.1.87 | IAJMOOJM_03982 | -
2,3-dihydroxycinnamate 1,2-dioxygenase | trans-caffeate + dioxygen -> hydron + 2-hydroxy-6-oxonona-2,4,7-trienedioate | cytosol | 1.13.11.16 | IAJMOOJM_01749 | -
lacaldehyde reductase (S-propane-1,2-diol forming) | hydron + (S)-lactaldehyde + NADH(2-) <-> (S)-propane-1,2-diol + NAD(1-) | cytosol | 1.1.1.77 | IAJMOOJM_03774 | -
aldehyde dehydrogenase (butanal, NAD) | butanal + H2O + NAD(1-) -> butyrate + 2 hydron + NADH(2-) | cytosol | - | - | -
Acetyl-CoA:butyrate-CoA transferase | acetyl-CoA(4-) + butyrate -> acetate + butyryl-CoA(4-) | cytosol | 2.8.3.8 | GAP | -
alcohol dehydrogenase (glycerol) | D-glyceraldehyde + hydron + NADH(2-) <-> glycerol + NAD(1-) | cytosol | 1.1.1.21, 1.1.1.72 | IAJMOOJM_00614 or IAJMOOJM_00801 | -
glycerol kinase | ATP(4-) + glycerol -> ADP(3-) + sn-glycerol 3-phosphate(2-) + hydron | cytosol | 2.7.1.30 | IAJMOOJM_02548 | -
glycerol-3-phosphatase | sn-glycerol 3-phosphate(2-) + H2O -> glycerol + phosphate | cytosol | 3.1.3.2, 3.1.3.21 | IAJMOOJM_01293 or IAJMOOJM_01447 | -
Glycerol dehydrogenase | glycerol + NAD(1-) -> dihydroxyacetone + hydron + NADH(2-) | cytosol | 1.1.1.6 | IAJMOOJM_02520 | -
Dihydroxyacetone phosphotransferase | dihydroxyacetone + phosphonatoenolpyruvate -> glycerone phosphate(2-) + pyruvate | cytosol | 2.7.1.121 | IAJMOOJM_00843 and IAJMOOJM_00845 and IAJMOOJM_04105 and IAJMOOJM_04106 and IAJMOOJM_00844 | -
Rhamnulose-1-phosphate aldolase | L-rhamnulose 1-phosphate(2-) <-> glycerone phosphate(2-) + (S)-lactaldehyde | cytosol | 4.1.2.19 | IAJMOOJM_02571 | -
Tagatose-bisphosphate aldolase | D-tagatofuranose 1,6-bisphosphate(4-) <-> glycerone phosphate(2-) + glyceraldehyde 3-phosphate(2-) | cytosol | 4.1.2.40 | IAJMOOJM_03400 and IAJMOOJM_03393 | -
glycerol-3-phosphate dehydrogenase (NADP) | sn-glycerol 3-phosphate(2-) + NADP(3-) <-> glycerone phosphate(2-) + hydron + NADPH(4-) | cytosol | 1.1.1.94 | IAJMOOJM_02890 | -
L-fuculose 1-phosphate aldolase | L-fuculose 1-phosphate(2-) <-> glycerone phosphate(2-) + (S)-lactaldehyde | cytosol | 4.1.2.17 | IAJMOOJM_03773 | -
alkaline phosphatase | glycerone phosphate(2-) + H2O -> dihydroxyacetone + phosphate | cytosol | 3.1.3, 3.1.3.1, 3.1.3.2 | IAJMOOJM_03867 | -
lactaldehyde dehydrogenase | H2O + (S)-lactaldehyde + NAD(1-) -> 2 hydron + (S)-lactate + NADH(2-) | cytosol | 1.2.1.22 | IAJMOOJM_00674 | -
sorbitol-6-phosphate dehydrogenase | NAD(1-) + D-glucitol 6-phosphate(2-) <-> beta-D-fructofuranose 6-phosphate(2-) + hydron + NADH(2-) | cytosol | 1.1.1.140 | IAJMOOJM_03849 | -
mannose-6-phosphate isomerase | alpha-D-mannose 6-phosphate(2-) <-> beta-D-fructofuranose 6-phosphate(2-) | cytosol | 5.3.1.8 | IAJMOOJM_00502 | -
mannitol-1-phosphate 5-dehydrogenase | D-mannitol 1-phosphate(2-) + NAD(1-) <-> beta-D-fructofuranose 6-phosphate(2-) + hydron + NADH(2-) | cytosol | 1.1.1.17 | IAJMOOJM_02901 | -
D-fructose 6-phosphate phosphatase | beta-D-fructofuranose 6-phosphate(2-) + H2O -> beta-D-fructofuranose + phosphate | cytosol | - | IAJMOOJM_01293 or IAJMOOJM_02788 or IAJMOOJM_03867 or IAJMOOJM_04212 or IAJMOOJM_02659 | -
xylose isomerase | D-glucopyranose <-> beta-D-fructofuranose | cytosol | 5.3.1.5 | IAJMOOJM_02936 | -
hexokinase (D-fructose:ATP) | ATP(4-) + beta-D-fructofuranose -> ADP(3-) + beta-D-fructofuranose 6-phosphate(2-) + hydron | cytosol | 2.7.1.1, 2.7.1.4 | IAJMOOJM_01706 | -
Allulose 6-phosphate epimerase | D-psicose 6-phosphate(2-) <-> beta-D-fructofuranose 6-phosphate(2-) | cytosol | 5.1.3, 5.1.3.- | GAP | -
Mannonate oxidoreductase | D-mannonate + NAD(1-) <-> D-fructofuranuronate + hydron + NADH(2-) | cytosol | 1.1.1.57 | IAJMOOJM_00538 and IAJMOOJM_04419 | -
glucuronate isomerase (D-glucuronate) | D-glucopyranuronate <-> D-fructofuranuronate | cytosol | 5.3.1.12 | IAJMOOJM_03447 | -
tagaturonate reductase | D-altronate + NAD(1-) <-> hydron + NADH(2-) + D-tagaturonate | cytosol | 1.1.1.58 | IAJMOOJM_00560 | -
2-dehydro-L-gulonate reductase (NADH) | 2-dehydro-L-idonate + hydron + NADH(2-) -> L-idonate + NAD(1-) | cytosol | - | IAJMOOJM_02951 | -
L-idonate 5-dehydrogenase | 5-dehydro-D-gluconate + hydron + NADH(2-) <-> L-idonate + NAD(1-) | cytosol | 1.1.1.264, 1.1.1.366 | GAP | -
2,3-dihydroxyphenylpropionate dehydrogenase | 3-(cis-5,6-dihydroxycyclohexa-1,3-dienyl)propanoate + NAD(1-) -> 3-(2,3-dihydroxyphenyl)propanoate + hydron + NADH(2-) | cytosol | 1.3.1.87 | IAJMOOJM_03982 | -
2,3-dihydroxypheylpropionate 1,2-dioxygenase | 3-(2,3-dihydroxyphenyl)propanoate + dioxygen -> hydron + 2-hydroxy-6-oxonona-2,4-dienedioate | cytosol | 1.13.11.16 | IAJMOOJM_01749 | -
2,5-diketo-D-gluconate reductase (NADPH) | 2,5-didehydro-D-gluconate + hydron + NADPH(4-) -> 5-dehydro-D-gluconate + NADP(3-) | cytosol | 1.1.1, 1.1.1.215 | IAJMOOJM_02951 | -
5-keto-D-gluconate 5-reductase | D-gluconate + NAD(1-) <-> 5-dehydro-D-gluconate + hydron + NADH(2-) | cytosol | - | IAJMOOJM_03727 | -
L-indonate 5-dehydrogenase (NADP) | 5-dehydro-D-gluconate + hydron + NADPH(4-) -> L-idonate + NADP(3-) | cytosol | 1.1.1.264 | GAP | -
aldehyde dehydrogenase (acetaldehyde, NADP) | acetaldehyde + H2O + NADP(3-) -> acetate + 2 hydron + NADPH(4-) | cytosol | 1.2.1.-, 1.2.1.4, 1.2.1.5 | IAJMOOJM_02910 or IAJMOOJM_03531 or IAJMOOJM_03537 or IAJMOOJM_01593 or IAJMOOJM_02193 | -
2-dehydro-L-gulonate reductase (NADPH) | 2-dehydro-L-idonate + hydron + NADPH(4-) -> L-idonate + NADP(3-) | cytosol | - | IAJMOOJM_02951 | -
gamma-glutamyl-gamma aminobutyric acid dehydrogenase | gamma-glutamyl-gamma-aminobutyraldehyde + H2O + NADP(3-) <-> 4-(L-gamma-glutamylamino)butanoate + 2 hydron + NADPH(4-) | cytosol | 1.2.1.- | IAJMOOJM_00737 | -
gamma-glutamyl-gamma-aminobutyric acid hydrolase | 4-(L-gamma-glutamylamino)butanoate + H2O -> gamma-aminobutyric acid + L-glutamate(1-) | cytosol | 3.5.1.94 | IAJMOOJM_00739 | -
gamma glutamyl putrescine synthase | ATP(4-) + L-glutamate(1-) + 1,4-butanediammonium -> ADP(3-) + gamma-L-glutamylputrescinium(1+) + hydron + phosphate | cytosol | 6.3.1.11 | IAJMOOJM_00740 | -
gamma glutamyl putrescine oxidase | gamma-L-glutamylputrescinium(1+) + H2O + dioxygen -> gamma-glutamyl-gamma-aminobutyraldehyde + hydrogen peroxide + ammonium | cytosol | - | IAJMOOJM_00736 | -
Hydroxypyruvate reductase (NADPH) | hydron + 3-hydroxypyruvate + NADPH(4-) -> D-glycerate + NADP(3-) | cytosol | 1.1.1, 1.1.1.79, 1.1.1.81 | IAJMOOJM_00988 or IAJMOOJM_02951 | -
aldehyde dehydrogenase (propanal, NADP) | H2O + NADP(3-) + propanal -> 2 hydron + NADPH(4-) + propionate | cytosol | - | IAJMOOJM_02910 or IAJMOOJM_02193 or IAJMOOJM_03531 | -
3-keto-L-gulonate 6-phosphate decarboxylase | 3-dehydro-L-gulonate 6-phosphate + hydron -> CO2 + L-xylulose 5-phosphate(2-) | cytosol | 4.1.1.85 | IAJMOOJM_02265 or IAJMOOJM_02920 | -
L-xylulose 5-phosphate 3-epimerase | L-xylulose 5-phosphate(2-) -> L-ribulose 5-phosphate(2-) | cytosol | 5.-.-.-, 5.1.3.22 | IAJMOOJM_02264 or IAJMOOJM_02919 | -
L-ribulose-phosphate 4-epimerase | L-ribulose 5-phosphate(2-) <-> D-xylulose 5-phosphate(2-) | cytosol | 5.1.3.4 | IAJMOOJM_02024 or IAJMOOJM_02263 or IAJMOOJM_02918 | -
2,3 dioxo-L-gulonate reductase | 2,3-diketogulonate + hydron + NADH(2-) -> 3-dehydro-L-gulonate + NAD(1-) | cytosol | 1.1.1.130 | IAJMOOJM_02926 | -
3-keto-L-gulonate kinase | 3-dehydro-L-gulonate + ATP(4-) -> 3-dehydro-L-gulonate 6-phosphate + ADP(3-) + hydron | cytosol | 2.7.1.53 | IAJMOOJM_02921 | -
2,5-diketo-D-gluconate reductase | 2,5-didehydro-D-gluconate + hydron + NADPH(4-) -> 2-dehydro-L-idonate + NADP(3-) | cytosol | - | IAJMOOJM_03530 or IAJMOOJM_01878 | -
2-Dehydro-L-gulonate reductase to gluconate (NADH) | 2-dehydro-L-idonate + hydron + NADH(2-) -> D-gluconate + NAD(1-) | cytosol | - | IAJMOOJM_02951 | -
ureidoglycolate dehydrogenase | NAD(1-) + (-)-ureidoglycolate -> hydron + NADH(2-) + oxalurate | cytosol | 1.1.1.154, 1.1.1.350 | IAJMOOJM_01576 | -
3-(3-hydroxy-phenyl)propionate hydroxylase | 3-(3-hydroxyphenyl)propanoate + hydron + NADH(2-) + dioxygen -> 3-(2,3-dihydroxyphenyl)propanoate + H2O + NAD(1-) | cytosol | 1.14.13.127 | IAJMOOJM_01750 | -
malate decarboxylating oxidoreductase (decarboxylating) | (R)-malate(2-) + NAD(1-) -> CO2 + NADH(2-) + pyruvate | cytosol | 1.1.1.83 | IAJMOOJM_00320 | -
Hydroxypyruvate reductase (NADH) | hydron + 3-hydroxypyruvate + NADH(2-) -> D-glycerate + NAD(1-) | cytosol | 1.1.1.26, 1.1.1.29, 1.1.1.81 | IAJMOOJM_00988 or IAJMOOJM_02951 | -
L-galactonate oxidoreductase | L-galactonate + NAD(1-) -> hydron + NADH(2-) + D-tagaturonate | cytosol | 1.1.1. | IAJMOOJM_02121 | -
Phenylpropanoate Dioxygenase | hydron + NADH(2-) + dioxygen + 3-phenylpropionate -> 3-(cis-5,6-dihydroxycyclohexa-1,3-dienyl)propanoate + NAD(1-) | cytosol | 1.14.12.19 | IAJMOOJM_03981 and IAJMOOJM_03985 and IAJMOOJM_03983 and IAJMOOJM_03984 | -
7-?-hydroxysteroid dehydrogenase | Cholate c + NAD(1-) -> 3alpha,12alpha-dihydroxy-7-oxo-5beta-cholanate + hydron + NADH(2-) | cytosol | - | IAJMOOJM_00495 | -
3-hydroxycinnamate hydroxylase | trans-3-coumarate + hydron + NADH(2-) + dioxygen -> trans-caffeate + H2O + NAD(1-) | cytosol | 1.14.13.127 | IAJMOOJM_01750 | -
3-Hydroxypropanal Dehydrogenase | 3-hydroxypropanal + H2O + NAD(1-) -> 3-hydroxypropionate + 2 hydron + NADH(2-) | cytosol | - | IAJMOOJM_00737 | -
Propane-1,2-diol:NADP+ 1-oxidoreductase | hydron + (R)-lactaldehyde + NADPH(4-) -> (R)-propane-1,2-diol + NADP(3-) | cytosol | 1.1.1 | IAJMOOJM_01778 | -
1,3-propanediol dehydrogenase | 3-hydroxypropanal + hydron + NADPH(4-) <-> propane-1,3-diol + NADP(3-) | cytosol | - | IAJMOOJM_03531 | -
acrylyl-CoA reductase | NADP(3-) + propionyl-CoA(4-) <-> hydron + NADPH(4-) + acryloyl-CoA(4-) | cytosol | 1.3.1.-, 1.3.1.84 | IAJMOOJM_03286 | -
Methylmalonyl-CoA decarboxylase | hydron + (S)-methylmalonyl-CoA(5-) -> CO2 + propionyl-CoA(4-) | cytosol | 4.1.1.41, 4.1.1.9 | IAJMOOJM_03631 | -
Propanoyl-CoA: succinate CoA-transferase | propionyl-CoA(4-) + succinate(2-) -> propionate + succinyl-CoA(5-) | cytosol | 2.8.3.1 | IAJMOOJM_03630 | -
acetate-CoA ligase (ADP-forming) | ATP(4-) + coenzyme A(4-) + propionate -> ADP(3-) + phosphate + propionyl-CoA(4-) | cytosol | 6.2.1.13 | IAJMOOJM_02386 or IAJMOOJM_01769 | -
Phosphate acetyltransferase | phosphate + propionyl-CoA(4-) -> coenzyme A(4-) + propanoyl phosphate(2-) | cytosol | 2.3.1.222, 2.3.1.8 | IAJMOOJM_04208 | -
maltose O-acetyltransferase | acetyl-CoA(4-) + maltose <-> 1-O-acetylmaltose + coenzyme A(4-) | cytosol | 2.3.1.79 | IAJMOOJM_01635 | -
D-glucose O-acetyltransferase | acetyl-CoA(4-) + D-glucopyranose <-> 6-O-acetyl-beta-D-glucose + coenzyme A(4-) | cytosol | 2.3.1.79 | IAJMOOJM_01635 | -
2-Oxobutanoate formate lyase | 2-oxobutanoate + coenzyme A(4-) -> formate + propionyl-CoA(4-) | cytosol | 2.3.1, 2.3.1.54 | (IAJMOOJM_01162 and IAJMOOJM_01161 and IAJMOOJM_03944) or (IAJMOOJM_01162 and IAJMOOJM_01161) or (IAJMOOJM_01162 and IAJMOOJM_03424) | -
Formyl-CoA Transferase | formyl-CoA(4-) + oxalate(2-) <-> formate + oxalyl-CoA(5-) | cytosol | 2.8.3.16 | IAJMOOJM_04146 | -
Oxalyl-CoA decarboxylase | hydron + oxalyl-CoA(5-) -> CO2 + formyl-CoA(4-) | cytosol | 4.1.1.8 | IAJMOOJM_04147 | -
2-methylcitrate synthase | H2O + oxaloacetate(2-) + propionyl-CoA(4-) -> 2-methylcitrate(3-) + coenzyme A(4-) + hydron | cytosol | 2.3.3.5 | IAJMOOJM_01771 | -
2-methylcitrate dehydratase | 2-methylcitrate(3-) -> (Z)-but-2-ene-1,2,3-tricarboxylate + H2O | cytosol | 4.2.1.79 | IAJMOOJM_01770 | -
2-methylisocitrate dehydratase | (Z)-but-2-ene-1,2,3-tricarboxylate + H2O <-> (2S,3R)-3-hydroxybutane-1,2,3-tricarboxylate | cytosol | 4.2.1.99 | IAJMOOJM_01968 | -
methylisocitrate lyase | (2S,3R)-3-hydroxybutane-1,2,3-tricarboxylate <-> pyruvate + succinate(2-) | cytosol | 4.1.3.30 | IAJMOOJM_01772 | -
2-dehydro-3-deoxy-6-phosphogalactonate aldolase | 6-phosphonato-2-dehydro-3-deoxy-D-galactate(3-) <-> glyceraldehyde 3-phosphate(2-) + pyruvate | cytosol | 4.1.2.21, 4.1.2.55 | IAJMOOJM_02792 | -
Glyceraldehyde-3-phosphate phosphatase | glyceraldehyde 3-phosphate(2-) + H2O -> D-glyceraldehyde + phosphate | cytosol | - | IAJMOOJM_00385 | -
2-keto-3-deoxy-L-rhamnonate aldolase | 2-dehydro-3-deoxy-L-rhamnonate <-> (S)-lactaldehyde + pyruvate | cytosol | - | IAJMOOJM_04259 | -
lacaldehyde reductase (S-propane-1,2-diol forming) | hydron + (S)-lactaldehyde + NADPH(4-) -> (S)-propane-1,2-diol + NADP(3-) | cytosol | - | IAJMOOJM_01778 | -
oxepin-CoA hydrolase/ 3-oxo-5,6-dehydrosuberyl-CoA semialdehyde dehydrogenase (NADP+) | 2-oxepin-2(3H)-ylideneacetyl-CoA(4-) + 2 H2O + NADP(3-) -> 3-oxo-5,6-dehydrosuberyl-CoA(5-) + 2 hydron + NADPH(4-) | cytosol | - | GAP | -
3-oxo-5,6-dehydrosuberyl-CoA thiolase | 3-oxo-5,6-dehydrosuberyl-CoA(5-) + coenzyme A(4-) -> 2,3-didehydroadipoyl-CoA(5-) + acetyl-CoA(4-) | cytosol | 2.3.1.223 | GAP | -
2,3-dehydroadipyl-CoA hydratase | 2,3-didehydroadipoyl-CoA(5-) + H2O <-> (3S)-hydroxyadipyl-CoA(5-) | cytosol | 4.2.1.17 | GAP | -
3-hydroxyadipyl-CoA dehydrogenase (NAD+) | (3S)-hydroxyadipyl-CoA(5-) + NAD(1-) <-> hydron + NADH(2-) + 3-oxoadipyl-CoA(5-) | cytosol | 1.1.1.157, 1.1.1.35 | GAP | -
2,5-diketo-D-gluconate reductase (NADH) | 2,5-didehydro-D-gluconate + hydron + NADH(2-) -> 5-dehydro-D-gluconate + NAD(1-) | cytosol | - | IAJMOOJM_02951 | -
5-dehydro-D-gluconate reductase | 5-dehydro-D-gluconate + hydron + NADPH(4-) -> D-gluconate + NADP(3-) | cytosol | 1.1.1, 1.1.1.69 | GAP | -
Galactitol-1-phosphate dehydrogenase | galactitol 1-phosphate(2-) + NAD(1-) <-> hydron + NADH(2-) + D-tagatopyranose 1-phosphate(2-) | cytosol | 1.1.1.251, 1.1.1. | GAP | -
2-Dehydro-L-gulonate reductase to gluconate (NADPH) | 2-dehydro-L-idonate + hydron + NADPH(4-) -> D-gluconate + NADP(3-) | cytosol | - | IAJMOOJM_02951 | -
NADPH-dependent curcumin reductase | curcumin + hydron + NADPH(4-) -> dihydrocurcumin + NADP(3-) | cytosol | - | IAJMOOJM_00643 | -
NADPH-dependent dihydrocurcumin reductase | dihydrocurcumin + hydron + NADPH(4-) -> NADP(3-) + tetrahydrocurcumin | cytosol | - | IAJMOOJM_00643 | -
3-sulfolactaldehyde reductase | hydron + NADH(2-) + 3-sulfolactaldehyde(1-) -> 3-sulfopropanediol(1-) + NAD(1-) | cytosol | - | IAJMOOJM_02600 | -
aldehyde dehydrogenase (phenylacetaldehyde, NAD) | H2O + NAD(1-) + phenylacetaldehyde <-> 2 hydron + NADH(2-) + phenylacetate | cytosol | 1.2.1.39, 1.2.1.5 | GAP | -
myo-Inositol:oxygen oxidoreductase | myo-inositol + dioxygen <-> D-glucopyranuronate + H2O + hydron | cytosol | 1.13.99.1 | IAJMOOJM_03030 | -
ring 1,2-phenylacetyl-CoA epoxidase (NADPH) | hydron + NADPH(4-) + dioxygen + phenylacetyl-CoA(4-) -> H2O + NADP(3-) + 2-(1,2-epoxy-1,2-dihydrophenyl)acetyl-CoA(4-) | cytosol | - | GAP | -
ring 1,2-epoxyphenylacetyl-CoA isomerase (oxepin-CoA forming) | 2-(1,2-epoxy-1,2-dihydrophenyl)acetyl-CoA(4-) <-> 2-oxepin-2(3H)-ylideneacetyl-CoA(4-) | cytosol | - | GAP | -
phenylacetate-CoA ligase | ATP(4-) + coenzyme A(4-) + phenylacetate -> adenosine 5'-monophosphate(2-) + phenylacetyl-CoA(4-) + diphosphate(3-) | cytosol | 6.2.1.30 | GAP | -
phenylacetyl-CoA thioesterase | H2O + phenylacetyl-CoA(4-) -> coenzyme A(4-) + hydron + phenylacetate | cytosol | - | GAP | -
acetyl-CoA:acetoacetyl-CoA transferase | acetoacetate + acetyl-CoA(4-) -> acetoacetyl-CoA(4-) + acetate | cytosol | 2.8.3.8, 2.8.3.9 | IAJMOOJM_00417 | -
Acetyl-CoA:hexanoate-CoA transferase | acetyl-CoA(4-) + hexanoate -> acetate + hexanoyl-CoA(4-) | cytosol | 2.8.3.8 | GAP | -
2-dehydro-3-deoxy-D-arabinonate Aldolase | 2-dehydro-3-deoxy-D-arabinonate <-> (Z)-1,2-ethenediol + pyruvate | cytosol | - | GAP | -
Methylmalonyl-CoA mutase | succinyl-CoA(5-) -> (S)-methylmalonyl-CoA(5-) | cytosol | - | IAJMOOJM_03633 | -
glucuronate isomerase (D-galacturonate) | aldehydo-D-galacturonate <-> D-tagaturonate | cytosol | 5.3.1.12 | IAJMOOJM_03447 | -
2-hydroxy-6-ketonona-2,4-dienedioic acid hydrolase | H2O + 2-hydroxy-6-oxonona-2,4-dienedioate -> hydron + 2-oxopent-4-enoate + succinate(2-) | cytosol | 3.7.1.14 | IAJMOOJM_01748 | -
2-oxopent-4-enoate hydratase | H2O + 2-oxopent-4-enoate -> (S)-4-hydroxy-2-oxopentanoate | cytosol | 4.2.1.80 | IAJMOOJM_01747 | -
4-hydroxy-2-oxopentanoate aldolase | (S)-4-hydroxy-2-oxopentanoate -> acetaldehyde + pyruvate | cytosol | 4.1.2, 4.1.2.n4, 4.1.3.39 | IAJMOOJM_01745 | -
2-hydroxy-6-ketononotrienedioate hydrolase | H2O + 2-hydroxy-6-oxonona-2,4,7-trienedioate -> fumarate(2-) + hydron + 2-oxopent-4-enoate | cytosol | 3.7.1.14 | IAJMOOJM_01748 | -
trehalose-6-phosphate hydrolase | H2O + alpha,alpha-trehalose 6-phosphate(2-) -> D-glucopyranose 6-phosphate(2-) + D-glucopyranose | cytosol | 3.2.1.122, 3.2.1.93 | IAJMOOJM_02215 | -
Fructoselysine phosphate deglycase | fructoselysine 6-phosphate(1-) + H2O <-> D-glucopyranose 6-phosphate(2-) + L-lysinium(1+) | cytosol | - | IAJMOOJM_03159 | -
trehalose-phosphatase | H2O + alpha,alpha-trehalose 6-phosphate(2-) -> phosphate + alpha,alpha-trehalose | cytosol | 3.1.3.12 | IAJMOOJM_00223 | -
alpha,alpha-trehalase | H2O + alpha,alpha-trehalose -> 2 D-glucopyranose | cytosol | 3.2.1.28 | IAJMOOJM_02998 | -
UDPglucose 4-epimerase | UDP-alpha-D-glucose(2-) <-> UDP-alpha-D-galactose(2-) | cytosol | 5.1.3.2 | IAJMOOJM_01362 | -
hexokinase (D-mannose:ATP) | ATP(4-) + D-mannopyranose -> ADP(3-) + hydron + alpha-D-mannose 6-phosphate(2-) | cytosol | 2.7.1.1, 2.7.1.7 | - | -
phosphomannomutase | alpha-D-mannose 1-phosphate(2-) <-> alpha-D-mannose 6-phosphate(2-) | cytosol | 5.4.2.8 | IAJMOOJM_00068 | -
mannose 6-phosphate phosphatase | H2O + alpha-D-mannose 6-phosphate(2-) -> D-mannopyranose + phosphate | cytosol | - | IAJMOOJM_01293 or IAJMOOJM_00385 or IAJMOOJM_02788 or IAJMOOJM_02659 | -
L-ribulokinase (L-ribulose) | ATP(4-) + L-ribulose -> ADP(3-) + hydron + L-ribulose 5-phosphate(2-) | cytosol | 2.7.1.16 | IAJMOOJM_02022 | -
2-dehydro-3-deoxygluconokinase | 2-dehydro-3-deoxy-D-gluconate + ATP(4-) -> 2-dehydro-3-deoxy-6-phosphonato-D-gluconate(3-) + ADP(3-) + hydron | cytosol | 2.7.1.178, 2.7.1.45 | IAJMOOJM_02991 | -
fructose-1-phosphate kinase | ATP(4-) + beta-D-fructofuranose 1-phosphate(2-) -> ADP(3-) + beta-D-fructofuranose 1,6-bisphosphate(4-) + hydron | cytosol | 2.7.1.56 | IAJMOOJM_04333 | -
L-fuculokinase | ATP(4-) + L-fuculose -> ADP(3-) + L-fuculose 1-phosphate(2-) + hydron | cytosol | 2.7.1.51 | IAJMOOJM_03770 | -
N-acetyl-D-mannosamine kinase | N-acetyl-D-mannosamine + ATP(4-) -> N-acetyl-D-mannopyranosamine 6-phosphate(2-) + ADP(3-) + hydron | cytosol | 2.7.1.60 | IAJMOOJM_03316 | -
N-acetylmannosamine 6-phosphate epimerase | N-acetyl-D-mannopyranosamine 6-phosphate(2-) <-> N-acetyl-D-glucosamine 6-phosphate(2-) | cytosol | 5.1.3.9 | IAJMOOJM_03315 | -
N-acetylglucosamine-6-phosphate deacetylase | N-acetyl-D-glucosamine 6-phosphate(2-) + H2O -> acetate + alpha-D-glucosamine 6-phosphate(1-) | cytosol | 3.5.1.25 | IAJMOOJM_01445 | -
glucosamine-6-phosphate deaminase | alpha-D-glucosamine 6-phosphate(1-) + H2O -> beta-D-fructofuranose 6-phosphate(2-) + ammonium | cytosol | 3.5.99.6 | IAJMOOJM_01444 | -
2-dehydro-3-deoxygalactonokinase | 2-dehydro-3-deoxy-D-galactonate + ATP(4-) -> 6-phosphonato-2-dehydro-3-deoxy-D-galactate(3-) + ADP(3-) + hydron | cytosol | 2.7.1.178, 2.7.1.58 | IAJMOOJM_02791 | -
Fructoselysine Kinase | ATP(4-) + fructosyllysine(1+) -> ADP(3-) + fructoselysine 6-phosphate(1-) + hydron | cytosol | - | IAJMOOJM_03157 | -
ribose 1-phosphokinase | ATP(4-) + alpha-D-ribose 1-phosphate(2-) -> ADP(3-) + hydron + alpha-D-ribose 1,5-bisphosphate(4-) | cytosol | - | - | -
ribose-1,5-bisphosphokinase | ATP(4-) + alpha-D-ribose 1,5-bisphosphate(4-) -> ADP(3-) + 5-O-phosphonato-alpha-D-ribofuranosyl diphosphate(5-) | cytosol | 2.7.4.23 | GAP | -
rhamnulokinase | ATP(4-) + L-rhamnulose -> ADP(3-) + hydron + L-rhamnulose 1-phosphate(2-) | cytosol | 2.7.1.5 | IAJMOOJM_02569 | -
L-xylulokinase | ATP(4-) + L-xylulose -> ADP(3-) + hydron + L-xylulose 5-phosphate(2-) | cytosol | 2.7.1.53 | IAJMOOJM_02022 or IAJMOOJM_02921 | -
6-deoxy-6-sulfofructose kinase | ATP(4-) + 6-deoxy-6-sulfo-D-fructofuranose(1-) -> ADP(3-) + hydron + 6-deoxy-6-sulfo-D-fructofuranose 1-phosphate(3-) | cytosol | - | IAJMOOJM_02599 | -
6-deoxy-6-sulfofructose-1-phosphate aldolase | 6-deoxy-6-sulfo-D-fructofuranose 1-phosphate(3-) -> glycerone phosphate(2-) + 3-sulfolactaldehyde(1-) | cytosol | - | IAJMOOJM_02601 | -
Allose kinase | aldehydo-D-allose + ATP(4-) -> ADP(3-) + D-allose 6-phosphate(2-) + hydron | cytosol | 2.7.1.55 | GAP | -
Allose 6-phosphate isomerase | D-allose 6-phosphate(2-) <-> D-psicose 6-phosphate(2-) | cytosol | 5.3.1.6 | GAP | -
?-D-ribose 1-methylphosphonate 5-triphosphate synthase | ATP(4-) + methylphosphonate(1-) -> adenine + alpha-D-ribose 1-methylphosphonate 5-triphosphate(5-) | cytosol | - | GAP | -
RPnTP hydrolase | H2O + alpha-D-ribose 1-methylphosphonate 5-triphosphate(5-) -> hydron + diphosphate(3-) + alpha-D-ribose 1-methylphosphonate 5-phosphate(3-) | cytosol | - | GAP | -
carbon-phosphorous lyase | alpha-D-ribose 1-methylphosphonate 5-phosphate(3-) -> methane + 5-phosphonato-alpha-D-ribose cyclic-1,2-phosphate(3-) | cytosol | - | GAP | -
5-phospho-?-D-ribosyl 1,2-cyclic phosphate phosphodiesterase | H2O + 5-phosphonato-alpha-D-ribose cyclic-1,2-phosphate(3-) -> hydron + alpha-D-ribose 1,5-bisphosphate(4-) | cytosol | - | GAP | -
arabinose-5-phosphate isomerase | D-ribulose 5-phosphate(2-) <-> aldehydo-D-arabinose 5-phosphate(2-) | cytosol | 5.3.1.13 | IAJMOOJM_03335 or IAJMOOJM_03846 | -
L-rhamnose isomerase | L-rhamnopyranose <-> L-rhamnulose | cytosol | 5.3.1.14 | IAJMOOJM_02570 | -
L(+)-tartrate dehydratase | L-tartrate(2-) -> H2O + oxaloacetate(2-) | cytosol | 4.2.1.32 | IAJMOOJM_03476 and IAJMOOJM_03477 | -
D-mannonate hydrolyase | D-mannonate -> 2-dehydro-3-deoxy-D-gluconate + H2O | cytosol | 4.2.1.8 | IAJMOOJM_02159 | -
altronate hydrolase | D-altronate -> 2-dehydro-3-deoxy-D-gluconate + H2O | cytosol | 4.2.1.7 | IAJMOOJM_02281 | -
xylose isomerase | D-xylopyranose <-> D-xylulose | cytosol | 5.3.1.5 | IAJMOOJM_02936 | -
Phosphoglycolate phosphatase | 2-phosphonatoglycolate(3-) + H2O -> glycolate + phosphate | cytosol | 3.1.3.18 | IAJMOOJM_03146 | -
Glycolate oxidase | glycolate + ubiquinone-8 -> glyoxylate + ubiquinol-8 | cytosol | - | IAJMOOJM_03567 and IAJMOOJM_03568 and IAJMOOJM_03569 | -
Glycolate oxidase | glycolate + menaquinone-8 -> glyoxylate + menaquinol-8 | cytosol | - | IAJMOOJM_03567 and IAJMOOJM_03568 and IAJMOOJM_03569 | -
Glycolate oxidase | 2-demethylmenaquinone-8 + glycolate -> 2-demethylmenaquinol-8 + glyoxylate | cytosol | - | IAJMOOJM_03567 and IAJMOOJM_03568 and IAJMOOJM_03569 | -
adenosine hydrolase | adenosine + H2O -> adenine + D-ribofuranose | cytosol | 3.2.2.1, 3.2.2.7, 3.2.2.8 | IAJMOOJM_02045 | -
L-arabinose isomerase | aldehydo-L-arabinose <-> L-ribulose | cytosol | 5.3.1.4, 5.3.1.5 | IAJMOOJM_02023 | -
L-fucose isomerase | alpha-L-fucose <-> L-fuculose | cytosol | 5.3.1.3 | IAJMOOJM_03771 | -
N-acetylmuramate 6-phosphate hydrolase | N-acetyl-beta-muramate 6-phosphate + H2O -> N-acetyl-D-glucosamine 6-phosphate(2-) + (R)-lactate | cytosol | 4.2.1.126 | IAJMOOJM_04091 | -
Cytidine hydrolase | cytidine + H2O -> cytosine + D-ribofuranose | cytosol | 3.2.2.3, 3.2.2.8 | IAJMOOJM_04339 or IAJMOOJM_01467 or IAJMOOJM_02045 | -
Taurine dioxygenase | 2-oxoglutarate(2-) + dioxygen + taurine -> ammonioacetaldehyde + CO2 + hydron + sulfite + succinate(2-) | cytosol | 1.14.11.17 | IAJMOOJM_01730 | -
phosphopentomutase 2 (deoxyribose) | 2-deoxy-alpha-D-ribose 1-phosphate(2-) <-> 2-deoxy-D-ribofuranose 5-phosphate(2-) | cytosol | 5.4.2.7 | IAJMOOJM_02096 | -
deoxyribose-phosphate aldolase | 2-deoxy-D-ribofuranose 5-phosphate(2-) -> acetaldehyde + glyceraldehyde 3-phosphate(2-) | cytosol | 4.1.2.4 | IAJMOOJM_02098 | -
N-Acetylneuraminate lyase | N-acetyl-beta-neuraminate -> N-acetyl-D-mannosamine + pyruvate | cytosol | 4.1.3.3 | IAJMOOJM_03313 | -
glucarate dehydratase | D-glucarate(2-) -> 5-dehydro-4-deoxy-D-glucarate(2-) + H2O | cytosol | 4.2.1.40 | IAJMOOJM_03785 or IAJMOOJM_03786 | -
5-dehydro-4-deoxyglucarate aldolase | 5-dehydro-4-deoxy-D-glucarate(2-) -> 2-hydroxy-3-oxopropanoate + pyruvate | cytosol | 4.1.2.20 | IAJMOOJM_03413 | -
hydroxypyruvate isomerase | 3-hydroxypyruvate <-> 2-hydroxy-3-oxopropanoate | cytosol | 5.3.1.22 | IAJMOOJM_01584 | -
Arbutin 6-phosphate glucohydrolase | arbutin 6-phosphate(2-) + H2O -> D-glucopyranose 6-phosphate(2-) + hydroquinone | cytosol | 3.2.1.86 | IAJMOOJM_03650 or IAJMOOJM_03838 | -
Phytase (periplasm) | 6 H2O + myo-inositol hexakisphosphate(12-) -> myo-inositol + 6 phosphate | periplasm | - | IAJMOOJM_01084 | -
alpha,alpha-trehalase (periplasm) | H2O + alpha,alpha-trehalose -> 2 D-glucopyranose | periplasm | 3.2.1.28 | IAJMOOJM_00846 | -
Lyxose isomerase | L-lyxopyranose -> L-xylulose | cytosol | 5.3.1.- | IAJMOOJM_02570 | -
aldose-1-epimerase | beta-D-galactose -> alpha-D-galactose | periplasm | 5.1.3.3 | IAJMOOJM_01365 | -
UDPgalactose pyrophosphohydrolase | H2O + UDP-alpha-D-galactose(2-) -> alpha-D-galactose 1-phosphate(2-) + 2 hydron + uridine 5'-monophosphate(2-) | periplasm | 3.6.1.45 | IAJMOOJM_01614 | -
D-galactose 1-phosphatase | alpha-D-galactose 1-phosphate(2-) + H2O -> alpha-D-galactose + phosphate | periplasm | 3.1.3.94 | IAJMOOJM_01071 | -
UDP-N-acetyl-D-glucosamine pyrophosphohydrolase (periplasm) | H2O + UDP-N-acetyl-alpha-D-glucosamine(2-) -> N-acetyl-alpha-D-glucosamine 1-phosphate(2-) + 2 hydron + uridine 5'-monophosphate(2-) | periplasm | 3.6.1.45 | IAJMOOJM_01614 | -
N-acetyl-D-glucosamine 1-phosphatase (periplasm) | N-acetyl-alpha-D-glucosamine 1-phosphate(2-) + H2O -> N-acetyl-D-glucosamine + phosphate | periplasm | 3.1.3.10 | - | -
UDP-N-acetyl-D-galactosamine pyrophosphohydrolase (periplasm) | H2O + UDP-N-acetyl-alpha-D-galactosamine(2-) -> N-acetyl-alpha-D-galactosamine 1-phosphate(2-) + 2 hydron + uridine 5'-monophosphate(2-) | periplasm | 3.6.1.45 | IAJMOOJM_01614 | -
N-acetyl-D-galactosamine 1-phosphatase (periplasm) | N-acetyl-alpha-D-galactosamine 1-phosphate(2-) + H2O -> N-acetyl-alpha-D-galactosamine + phosphate | periplasm | 3.1.3.10 | - | -
UDP-D-glucuronate pyrophosphohydrolase (periplasm) | H2O + UDP-alpha-D-glucuronate(3-) -> 1-phosphonato-alpha-D-glucuronate(3-) + 2 hydron + uridine 5'-monophosphate(2-) | periplasm | - | IAJMOOJM_01614 | -
Glucuronate 1-phosphate phosphatase (periplasm) | 1-phosphonato-alpha-D-glucuronate(3-) + H2O -> D-glucopyranuronate + phosphate | periplasm | - | - | -
b-galactosidase | H2O + lactose -> alpha-D-galactose + D-glucopyranose | periplasm | 3.2.1.108, 3.2.1.23 | IAJMOOJM_04372 | -
L-fucose isomerase | D-arabinopyranose <-> D-ribulose | cytosol | 5.3.1.3 | IAJMOOJM_03771 | -
ribose 5-phosphate phosphatase | H2O + D-ribofuranose 5-phosphate(2-) -> phosphate + D-ribofuranose | periplasm | - | IAJMOOJM_02401 or IAJMOOJM_01718 | -
Uridine hydrolase | H2O + uridine -> D-ribofuranose + uracil | cytosol | 3.2.2.3 | IAJMOOJM_04339 or IAJMOOJM_01467 or IAJMOOJM_02045 | -
galactarate dehydratase | galactarate(2-) -> 5-dehydro-4-deoxy-D-glucarate(2-) + H2O | cytosol | 4.2.1.42 | IAJMOOJM_03411 | -
glycerol 2-phosphate phosphatase (periplasmic) | glycerol 2-phosphate(2-) + H2O -> glycerol + phosphate | periplasm | 3.1.3.19 | IAJMOOJM_02401 or IAJMOOJM_01718 | -
UDPglucose pyrophosphohydrolase | H2O + UDP-alpha-D-glucose(2-) -> D-glucopyranose 1-phosphate(2-) + 2 hydron + uridine 5'-monophosphate(2-) | periplasm | 3.6.1.45, 3.6.1.8, 3.6.1.9 | IAJMOOJM_01614 | -
galactonate dehydratase | D-galactonate -> 2-dehydro-3-deoxy-D-galactonate + H2O | cytosol | 4.2.1.140, 4.2.1.6 | IAJMOOJM_02793 | -
2-deoxyglucose-6-phosphatase | 2-deoxy-D-glucopyranose 6-phosphate(2-) + H2O -> 2-deoxy-D-glucopyranose + phosphate | cytosol | 3.1.3.68 | IAJMOOJM_02659 or IAJMOOJM_00385 or IAJMOOJM_04212 or IAJMOOJM_01647 | -
6-phospho-beta-glucosidase | 6-phosphonato-beta-D-glucosyl-(1->4)-D-glucose(2-) + H2O -> D-glucopyranose 6-phosphate(2-) + D-glucopyranose | cytosol | - | IAJMOOJM_00378 or IAJMOOJM_03838 | -
D(-)-tartrate dehydratase | D-tartrate(2-) -> H2O + oxaloacetate(2-) | cytosol | 4.2.1.81 | IAJMOOJM_02343 | -
fructoselysine 3-epimerase | psicosyllysine(1+) <-> fructosyllysine(1+) | cytosol | - | IAJMOOJM_03158 | -
cyclic bis(3->5')diguanylate phosphodiesterase | c-di-GMP(2-) + H2O -> pGpG(3-) + hydron | cytosol | - | IAJMOOJM_04024 or IAJMOOJM_00603 or IAJMOOJM_02992 or IAJMOOJM_00752 or IAJMOOJM_01788 | -
Phosphogluconate phosphatase | 6-phosphonatooxy-D-gluconate + H2O -> D-gluconate + phosphate | cytosol | - | IAJMOOJM_02770 or IAJMOOJM_03867 | -
glycerol-2-phosphate phosphatase | glycerol 2-phosphate(2-) + H2O -> glycerol + phosphate | cytosol | 3.1.3.19 | IAJMOOJM_03990 | -
2-hydroxyethyldisulfide reductase | 2,2'-dithiodiethanol + 2 glutathionate(1-) -> glutathione disulfide(2-) + 2 mercaptoethanol | cytosol | - | IAJMOOJM_03550 or IAJMOOJM_04203 | -
phenylhydantoinase | D-5-phenylhydantoin + H2O -> N-carbamoyl-D-phenylglycine | cytosol | - | IAJMOOJM_03678 | -
chito-oligosaccharide mono-deacetylase | diacetylchitobiose-6'-phosphate(2-) + H2O -> acetate + N'-monoacetylchitobiose-6'-phosphate(1-) | cytosol | - | IAJMOOJM_00379 | -
monoacetylchitobiose-6-phosphate hydrolase | H2O + N'-monoacetylchitobiose-6'-phosphate(1-) -> N-acetyl-D-glucosamine 6-phosphate(2-) + 2-ammonio-2-deoxy-D-glucopyranose | cytosol | - | IAJMOOJM_00378 | -
erythrose-4-phosphate phosphatase | D-erythrose 4-phosphate(2-) + H2O -> D-erythrose + phosphate | cytosol | - | IAJMOOJM_01293 or IAJMOOJM_04212 or IAJMOOJM_03867 or IAJMOOJM_02659 or IAJMOOJM_00385 | -
Ribulose-5-Phosphate Phosphatase | H2O + D-ribulose 5-phosphate(2-) -> phosphate + D-ribulose | cytosol | - | IAJMOOJM_04212 | -
3-phosphohydroxypyruvate phosphatase | 3-phosphonatooxypyruvate(3-) + H2O -> 3-hydroxypyruvate + phosphate | cytosol | - | IAJMOOJM_00309 | -
L-rhamnonate dehydratase | L-rhamnonate <-> H2O + 2-dehydro-3-deoxy-L-rhamnonate | cytosol | - | IAJMOOJM_04257 | -
sulfoquinovosidase | H2O + 3-(alpha-D-6-sulfoquinovosyl)-sn-glycerol(1-) -> glycerol + 6-sulfo-alpha-D-quinovose(1-) | cytosol | - | IAJMOOJM_02605 | -
sulfoquinovose isomerase | 6-sulfo-alpha-D-quinovose(1-) -> 6-deoxy-6-sulfo-D-fructofuranose(1-) | cytosol | - | IAJMOOJM_02602 | -
D-fructose 1-phosphate phosphatase | beta-D-fructofuranose 1-phosphate(2-) + H2O -> beta-D-fructofuranose + phosphate | cytosol | - | IAJMOOJM_03867 or IAJMOOJM_04212 or IAJMOOJM_01293 or IAJMOOJM_02788 | -
b-galactosidase | H2O + lactose -> alpha-D-galactose + D-glucopyranose | cytosol | 3.2.1.108, 3.2.1.23 | GAP | -
2-O-alpha-mannosyl-6-phosphate-D-glycerate hydrolase | H2O + 2-O-(6-phospho-alpha-D-mannosyl)-D-glycerate -> D-glycerate + alpha-D-mannose 6-phosphate(2-) | cytosol | 3.2.1.170 | GAP | -
D-xylonate dehydratase | D-xylonate <-> 2-dehydro-3-deoxy-D-arabinonate + H2O | cytosol | - | GAP | -
hydroxyphenylacetyl-CoA thioesterase | 3,4-dihydroxyphenylacetyl-CoA(4-) + H2O -> (3,4-dihydroxyphenyl)acetate + coenzyme A(4-) + hydron | cytosol | - | GAP | -

Genes: IAJMOOJM_00502, IAJMOOJM_02022, IAJMOOJM_02937, IAJMOOJM_04420, IAJMOOJM_02732, IAJMOOJM_02548, IAJMOOJM_02096, IAJMOOJM_03335, IAJMOOJM_03846, IAJMOOJM_03567, IAJMOOJM_03568, IAJMOOJM_03569, IAJMOOJM_01444, IAJMOOJM_02910, IAJMOOJM_03531, IAJMOOJM_03537, IAJMOOJM_01593, IAJMOOJM_02193, IAJMOOJM_02570, IAJMOOJM_02024, IAJMOOJM_02263, IAJMOOJM_02918, IAJMOOJM_03476, IAJMOOJM_03477, IAJMOOJM_03413, IAJMOOJM_01363, IAJMOOJM_02159, IAJMOOJM_02281, IAJMOOJM_03447, IAJMOOJM_02991, IAJMOOJM_02936, IAJMOOJM_00068, IAJMOOJM_01362, IAJMOOJM_02215, IAJMOOJM_01293, IAJMOOJM_01447, IAJMOOJM_03981, IAJMOOJM_03985, IAJMOOJM_03983, IAJMOOJM_03984, IAJMOOJM_03982, IAJMOOJM_01706, IAJMOOJM_03774, IAJMOOJM_00614, IAJMOOJM_00801, IAJMOOJM_02571, IAJMOOJM_03849, IAJMOOJM_00417, IAJMOOJM_03400, IAJMOOJM_03393, IAJMOOJM_00538, IAJMOOJM_04419, IAJMOOJM_00560, IAJMOOJM_03146, IAJMOOJM_02951, IAJMOOJM_00843, IAJMOOJM_00845, IAJMOOJM_04105, IAJMOOJM_04106, IAJMOOJM_00844, IAJMOOJM_02792, IAJMOOJM_02045, IAJMOOJM_00988, IAJMOOJM_01445, IAJMOOJM_03867, IAJMOOJM_01434, IAJMOOJM_00720, IAJMOOJM_04333, IAJMOOJM_02265, IAJMOOJM_02920, IAJMOOJM_02264, IAJMOOJM_02919, IAJMOOJM_02926, IAJMOOJM_00223, IAJMOOJM_03530, IAJMOOJM_01878, IAJMOOJM_02023, IAJMOOJM_02901, IAJMOOJM_02890, IAJMOOJM_03771, IAJMOOJM_03770, IAJMOOJM_03773, IAJMOOJM_02386, IAJMOOJM_01769, IAJMOOJM_01747, IAJMOOJM_01745, IAJMOOJM_01750, IAJMOOJM_03630, IAJMOOJM_02520, IAJMOOJM_03316, IAJMOOJM_01749, IAJMOOJM_01772, IAJMOOJM_01748, IAJMOOJM_04208, IAJMOOJM_01576, IAJMOOJM_03315, IAJMOOJM_04091, IAJMOOJM_04339, IAJMOOJM_01467, IAJMOOJM_01771, IAJMOOJM_03423, IAJMOOJM_01730, IAJMOOJM_03313, IAJMOOJM_03785, IAJMOOJM_03786, IAJMOOJM_00674, IAJMOOJM_02791, IAJMOOJM_03650, IAJMOOJM_03838, IAJMOOJM_01084, IAJMOOJM_00224, IAJMOOJM_02098, IAJMOOJM_02998, IAJMOOJM_00846, IAJMOOJM_01635, IAJMOOJM_00320, IAJMOOJM_00739, IAJMOOJM_03157, IAJMOOJM_00737, IAJMOOJM_01365, IAJMOOJM_01614, IAJMOOJM_04372, IAJMOOJM_02401, IAJMOOJM_01718, IAJMOOJM_00740, IAJMOOJM_00385, IAJMOOJM_02788, IAJMOOJM_02659, IAJMOOJM_02921, IAJMOOJM_04212, IAJMOOJM_03159, IAJMOOJM_01071, IAJMOOJM_01778, IAJMOOJM_02569, IAJMOOJM_03411, IAJMOOJM_03631, IAJMOOJM_01770, IAJMOOJM_01364, IAJMOOJM_02793, IAJMOOJM_00736, IAJMOOJM_01584, IAJMOOJM_01647, IAJMOOJM_01968, IAJMOOJM_01162, IAJMOOJM_01161, IAJMOOJM_03944, IAJMOOJM_03424, IAJMOOJM_00378, IAJMOOJM_02343, IAJMOOJM_03158, IAJMOOJM_04147, IAJMOOJM_02121, IAJMOOJM_04024, IAJMOOJM_00603, IAJMOOJM_02992, IAJMOOJM_00752, IAJMOOJM_01788, IAJMOOJM_03633, IAJMOOJM_02770, IAJMOOJM_02602, IAJMOOJM_02601, IAJMOOJM_03990, IAJMOOJM_03550, IAJMOOJM_04203, IAJMOOJM_00495, IAJMOOJM_03678, IAJMOOJM_03286, IAJMOOJM_00379, IAJMOOJM_00643, IAJMOOJM_04259, IAJMOOJM_03727, IAJMOOJM_02599, IAJMOOJM_02600, IAJMOOJM_03030, IAJMOOJM_00309, IAJMOOJM_04257, IAJMOOJM_02605, IAJMOOJM_04146, GAP